photorespiration in an organism or community that the file does not name
Subsystem of Model Exported from COBRA Toolbox (emilpaulitz/PCM), a genome-scale metabolic model of an organism or community that the file does not name. It holds 14 reactions and 9 genes.

- O2, oxygen + Ribulose 1,5-bisphosphate + 3 rubisco carboxylation/oxygenation constraint + 1.14905 prot_G00374 + 3.58774 prot_O03042 => 2 H+, proton + 3-Phosphoglycerate + 2-Phosphoglycolate in the chloroplast. RuBisCO (EC 4.1.1.39), encoded by ATBur_0_1G59650 and AtCg00490.
- NADH + Oxaloacetate + H+, proton + 0.0021426 prot_G00778 => Malate + NAD+ in the chloroplast. (S)-malate:NAD+ oxidoreductase (reversible) (EC 1.1.1.37), encoded by ATBur_0_3G43060.
- Malate + NAD+ + 0.00206286 prot_G00778 => NADH + Oxaloacetate + H+, proton in the chloroplast. (S)-malate:NAD+ oxidoreductase (EC 1.1.1.37), encoded by ATBur_0_3G43060.
- H2O, water + 2-Phosphoglycolate + 0.0315963 prot_G01403 => Orthophosphate + Glycolate in the chloroplast. 2-phosphoglycolate phosphohydrolase (EC 3.1.3.18), encoded by ATBur_0_5G36720.
- Glycolate [chloroplast] => Glycolate [cytosol] + photorespiration exchange constraint [chloroplast]. glycolate transporter, no gene assigned.
- Glycolate [cytosol] + photorespiration exchange constraint [chloroplast] => Glycolate [chloroplast]. glycolate transporter (reversible), no gene assigned.
- D-glycerate [cytosol] + photorespiration exchange constraint [chloroplast] + 0.44804 prot_standard [chloroplast] => Glycerate [chloroplast]. glycerate transporter (reversible), no gene assigned.
- Adenosine 5-triphosphate + Glycerate + 0.334758 prot_G00141 => Adenosine 5-diphosphate + H+, proton + 3-Phosphoglycerate in the chloroplast. GCEA kinase (EC 2.7.1.31), encoded by ATBur_0_1G72230.
- Glycerate [chloroplast] + 0.44804 prot_standard [chloroplast] => D-glycerate [cytosol] + photorespiration exchange constraint [chloroplast]. glycerate transporter, no gene assigned.
- O2, oxygen + Ribulose 1,5-bisphosphate + 3 rubisco carboxylation/oxygenation constraint + 1.15244 prot_G01239 + 3.58774 prot_O03042 => 2 H+, proton + 3-Phosphoglycerate + 2-Phosphoglycolate in the chloroplast. RuBisCO (EC 4.1.1.39), encoded by ATBur_0_5G38070 and AtCg00490.
- O2, oxygen + Ribulose 1,5-bisphosphate + 3 rubisco carboxylation/oxygenation constraint + 1.15461 prot_G01307 + 3.58774 prot_O03042 => 2 H+, proton + 3-Phosphoglycerate + 2-Phosphoglycolate in the chloroplast. RuBisCO (EC 4.1.1.39), encoded by ATBur_0_5G38080 and AtCg00490.
- O2, oxygen + Ribulose 1,5-bisphosphate + 3 rubisco carboxylation/oxygenation constraint + 1.14932 prot_G01305 + 3.58774 prot_O03042 => 2 H+, proton + 3-Phosphoglycerate + 2-Phosphoglycolate in the chloroplast. RuBisCO (EC 4.1.1.39), encoded by ATBur_0_5G38090 and AtCg00490.
- H2O, water + Glycine + 5,10-Methylenetetrahydrofolate + 2.68972 prot_G01110 => 5,6,7,8-Tetrahydrofolate + Serine in the chloroplast. 5,10-Methylenetetrahydrofolate:glycine hydroxymethyltransferase (EC 2.1.2.1), encoded by ATBur_0_4G39670.
- 5,6,7,8-Tetrahydrofolate + Serine + 1.50264 prot_G01110 => H2O, water + Glycine + 5,10-Methylenetetrahydrofolate in the chloroplast. 5,10-Methylenetetrahydrofolate:glycine hydroxymethyltransferase (reversible) (EC 2.1.2.1), encoded by ATBur_0_4G39670.

Genes: ATBur_0_1G72230, ATBur_0_3G43060, ATBur_0_4G39670, ATBur_0_5G36720, ATBur_0_1G59650, AtCg00490, ATBur_0_5G38070, ATBur_0_5G38080, ATBur_0_5G38090